Methionine and cysteine metabolism in Streptococcus agalactiae MRI Z1 022
Subsystem of AGORA2 Streptococcus agalactiae MRI Z1 022, a genome-scale metabolic model of Streptococcus agalactiae MRI Z1 022, version 2.01. It holds 24 reactions and 34 genes.

reaction | equation | compartment | EC | gene rule | PMID
homoserine O-trans-acetylase | Acetyl-CoA + L-homoserine <-> O-Acetyl-L-homoserine + CoA | cytosol | 2.3.1.31 | - | -
O-Acetyl-L-homoserine acetate-lyase | O-Acetyl-L-homoserine + Reduced thioredoxin + thiosulfate(2-) <-> Acetate + H+ + L-homocysteine + Sulfite + Oxidized thioredoxin | cytosol | 2.5.1.49 | - | -
cysteine synthase (Thiosulfate) | O-Acetyl-L-serine + Reduced thioredoxin + thiosulfate(2-) <-> Acetate + L-cysteine + H+ + Sulfite + Oxidized thioredoxin | cytosol | 2.5.1.47 | SAG0140_RS112445 | -
Cysteine Desulfhydrase | L-cysteine + H2O -> Hydrogen sulfide + Ammonium + Pyruvate | cytosol | 4.4.1.1 | SAG0140_RS121845 or WP_000568323.1 | -
cysteine synthase | O-Acetyl-L-serine + Hydrogen sulfide -> Acetate + L-cysteine + H+ | cytosol | 2.5.1.47 | 1154864.3.2182_5.peg | -
3-sulfolactate bisulfite-lyase | 3-Sulfolactate <-> H+ + Pyruvate + Sulfite | cytosol | - | gloA [WP_001116199.1] or SAG0140_RS114540 | -
3-Mercaptopyruvate:Cyanide Sulfurtransferase | 3-mercaptopyruvate + Sulfite -> Pyruvate + thiosulfate(2-) | cytosol | 2.8.1.2 | SAG0140_RS112965 or WP_000009961.1 | -
L-methionine-S-oxide reductase, reversible | L-Methionine Sulfoxide + Reduced thioredoxin <-> H2O + L-methionine + Oxidized thioredoxin | cytosol | 1.8.4.13, 1.8.4.14 | SAG0140_RS114670 | -
Methionine Adenosyltransferase | ATP + H2O + L-methionine -> S-Adenosyl-L-methionine + phosphate + Diphosphate | cytosol | 2.5.1.6 | SAG0140_RS120695 or WP_003047233.1 or SAG0140_RS115770 | -
Methyltransferase | 5 Methyltetrahydropteroyltri L glutamate + S-Adenosyl-L-homocysteine + H+ <-> S-Adenosyl-L-methionine + Tetrahydropteroyltri L glutamate | cytosol | 2.1.1.- | WP_000241563.1 or WP_003050774.1 or SAG0140_RS114165 | -
S-adenosyl-L-methionine:S-adenosyl-L-methionine 3-amino-3-carboxypropyltransferase | 3 S-Adenosyl-L-methionine <-> 3 5-Methylthioadenosine + 4 H+ + Nicotianamine | cytosol | - | SAG0140_RS112445 | -
homocysteine S-methyltransferase | S-Adenosyl-L-methionine + L-homocysteine -> S-Adenosyl-L-homocysteine + H+ + L-methionine | cytosol | 2.1.1.10 | 1154864.3.734.peg | -
Adenosylhomocysteinase | S-Adenosyl-L-homocysteine + H2O <-> Adenosine + L-homocysteine | cytosol | 3.3.1.1 | WP_000128173.1 or SAG0140_RS118195 or WP_000158740.1 | -
Cystathionine Beta-Synthase | L-homocysteine + L-serine -> L-cystathionine + H2O | cytosol | 4.2.1.22 | 1154864.3.2182_5.peg | -
cystathionine b-lyase | L-cystathionine + H2O -> L-homocysteine + Ammonium + Pyruvate | cytosol | 4.4.1.8 | 1154864.3.239_18.peg | -
Homocysteine Methyltransferase | L-homocysteine + S-Methyl-L-methionine -> H+ + 2 L-methionine | cytosol | 2.1.1.10 | WP_000532340.1 or SAG0140_RS119540 | -
5-MethyltetrahydrofolateL-homocysteine S-methyltransferase | 5-Methyltetrahydrofolate + L-homocysteine <-> H+ + L-methionine + 5,6,7,8-Tetrahydrofolate | cytosol | 2.1.1.13 | - | -
5 methyltetrahydropteroyltriglutamate homocysteine S methyltransferase | 5 Methyltetrahydropteroyltri L glutamate + L-homocysteine -> L-methionine + Tetrahydropteroyltri L glutamate | cytosol | 2.1.1.14 | 1154864.3.1814_18.peg or 1154864.3.410_20.peg | -
S-adenosylhomocysteine nucleosidase reversible | S-Adenosyl-L-homocysteine + H2O <-> Adenine + S-Ribosyl-L-homocysteine | cytosol | 3.2.2.9 | SAG0140_RS118740 and SAG0140_RS118740 | -
S-ribosylhomocysteine cleavage enzyme | S-Ribosyl-L-homocysteine -> 4,5-dihydroxy-2,3-pentanedione + L-homocysteine | cytosol | 4.4.1.21 | SAG0140_RS112305 or WP_000159885.1 | -
3-Mercaptolactate:NAD+ Oxidoreductase | 3-Mercaptolactate + NAD+ <-> H+ + 3-mercaptopyruvate + NADH | cytosol | 1.1.1.27 | SAG0140_RS122120 or WP_000197060.1 or QOR44_RS04470 [WP_000127487.1] or SAG0140_RS114345 | -
3-Mercaptopyruvate Sulfurtransferase | hydrogen cyanide + 3-mercaptopyruvate -> H+ + Pyruvate + thiocyanate | cytosol | 2.8.1.2 | SAG0140_RS112965 or WP_000009961.1 | -
Serine acetyltransferase (EC 2.3.1.30) | Acetyl-CoA + L-serine -> O-Acetyl-L-serine + CoA | cytosol | 2.3.1.30 | 1154864.3.2124_1.peg | -
L-Serine Ammonia-Lyase Ec:4.3.1.17 | L-serine -> Ammonium + Pyruvate | cytosol | 4.3.1.17 | SAG0140_RS119630 and SAG0140_RS119635 | -